Alanine, aspartate and glutamate metabolism in Citrobacter amalonaticus
Subsystem of KBase model GCF_001558935.1, a genome-scale metabolic model of Citrobacter amalonaticus. It holds 17 reactions and 22 genes.
The model file names no subsystems; reactions are grouped by the subsystem or pathway that their identifiers have in BiGG, VMH, KEGG or MetaCyc, so a group may be only a fragment of its pathway.

reaction | equation | compartment | EC | gene rule | PMID
(S)-1-pyrroline-5-carboxylate:NAD+ oxidoreductase | 2 H2O + NAD + 1-Pyrroline-5-carboxylate ⇌ NADH + L-Glutamate + H+ | cytosol | 1.5.1.12 | AL524_RS17380 | -
L-glutamine:D-fructose-6-phosphate isomerase (deaminating) | L-Glutamine + D-fructose-6-phosphate ⇌ L-Glutamate + D-Glucosamine phosphate | cytosol | 2.6.1.16 | AL524_RS03160 | -
4-Aminobutanoate:2-oxoglutarate aminotransferase | 2-Oxoglutarate + GABA ⇌ L-Glutamate + 4-Oxobutanoate | cytosol | 2.6.1.19 | AL524_RS01470 and AL524_RS08670 | -
L-Glutamate:ammonia ligase (ADP-forming) | ATP + NH3 + L-Glutamate → ADP + Phosphate + L-Glutamine + H+ | cytosol | 6.3.1.2 | AL524_RS03850 | -
L-aspartate:L-glutamine amido-ligase (AMP-forming) | H2O + ATP + L-Aspartate + L-Glutamine → PPi + AMP + L-Glutamate + 2 H+ + L-Asparagine | cytosol | 6.3.5.4 | AL524_RS19520 | -
L-Glutamate:NADP+ oxidoreductase (deaminating) | H2O + NADP + L-Glutamate ⇌ NADPH + NH3 + 2-Oxoglutarate + H+ | cytosol | 1.4.1.3, 1.4.1.4 | AL524_RS16605 | -
L-Aspartate:2-oxoglutarate aminotransferase | 2-Oxoglutarate + L-Aspartate ⇌ L-Glutamate + Oxaloacetate | cytosol | 2.6.1.1 | AL524_RS18125 and AL524_RS20815 | -
L-Glutamate:NADP+ oxidoreductase (transaminating) | NADP + 2 L-Glutamate ⇌ NADPH + 2-Oxoglutarate + L-Glutamine + H+ | cytosol | 1.4.1.13 | AL524_RS09870 and AL524_RS00365 and AL524_RS00360 | -
L-Glutamine amidohydrolase | H2O + L-Glutamine → NH3 + L-Glutamate | cytosol | 3.5.1.2, 3.5.1.38, 6.3.5.4 | AL524_RS15510 and AL524_RS19205 | -
L-Asparagine amidohydrolase | H2O + L-Asparagine → NH3 + L-Aspartate | cytosol | 3.5.1.1, 3.5.1.38 | AL524_RS22985 | -
L-Aspartic acid:oxygen oxidoreductase (deaminating) | H2O + O2 + L-Aspartate → NH3 + H2O2 + Oxaloacetate | cytosol | 1.4.3.16, 1.4.3.2 | AL524_RS09015 | -
L-Aspartate:ammonia ligase (AMP-forming) | ATP + NH3 + L-Aspartate → PPi + AMP + 2 H+ + L-Asparagine | cytosol | 6.3.1.1, 6.3.5.4 | AL524_RS03235 | -
L-Citrulline:L-aspartate ligase (AMP-forming) | ATP + L-Aspartate + Citrulline ⇌ PPi + AMP + 2 H+ + L-Argininosuccinate | cytosol | 6.3.4.5 | AL524_RS24110 | -
2-(Nomega-L-arginino)succinate arginine-lyase (fumarate-forming) | L-Argininosuccinate ⇌ L-Arginine + Fumarate | cytosol | 4.3.2.1 | AL524_RS04595 | -
L-Aspartate ammonia-lyase | L-Aspartate ⇌ NH3 + Fumarate | cytosol | 3.5.1.38, 4.3.1.1 | AL524_RS05775 | -
Succinate-semialdehyde:NADP+ oxidoreductase | H2O + NADP + 4-Oxobutanoate → NADPH + Succinate + 2 H+ | cytosol | 1.2.1.16, 1.2.1.79 | AL524_RS08675 | -
Succinate-semialdehyde:NAD+ oxidoreductase | H2O + NAD + 4-Oxobutanoate → NADH + Succinate + 2 H+ | cytosol | 1.2.1.16, 1.2.1.24 | AL524_RS15520 | -

Genes: AL524_RS08675, AL524_RS09015, AL524_RS19520, AL524_RS04595, AL524_RS03235, AL524_RS03160, AL524_RS17380, AL524_RS01470, AL524_RS08670, AL524_RS15520, AL524_RS03850, AL524_RS15510, AL524_RS19205, AL524_RS16605, AL524_RS18125, AL524_RS20815, AL524_RS24110, AL524_RS09870, AL524_RS00365, AL524_RS00360, AL524_RS22985, AL524_RS05775